Phenylpropanoid biosynthesis in Enterococcus faecium Aus0085
Subsystem of 1305849.3 (emmamglass/PATHGENN), a genome-scale metabolic model of Enterococcus faecium Aus0085. It holds 4 reactions and 6 genes.
The model file names no subsystems; reactions are grouped by the subsystem or pathway that their identifiers have in BiGG, VMH, KEGG or MetaCyc, so a group may be only a fragment of its pathway.
Gene identifiers with a prefix, such as tfr:BR63_07750, appear to be sequence matches in KEGG and can belong to other species.

reaction | equation | compartment | EC | gene rule | PMID
rxn02118_c: phenylacrylic acid decarboxylase | 4-Coumarate + H+ -> 4-Vinylphenol + CO2 | cytosol | 4.1.1.- | tfr:BR63_07750 | -
rxn02415_c: rxn02415 | Caffeate + H+ -> 3,4-Dihydroxystyrene + CO2 | cytosol | 4.1.1.- | tfr:BR63_07750 | -
rxn33569_c: Beta-D-Glucosyl-2-Coumarinate Glucohydrolase | beta-D-Glucosyl-2-coumarinate + H2O <-> 2-Coumarinate + beta-D-Glucose | cytosol | 3.2.1.21 | eft:M395_03035 or efau:EFAU085_02770 or noa:BKM31_32915 or now:GBF35_11770 | -
rxn33703_c: S-Adenosyl-L-Methionine:Caffeoyl-Coa 3-O-Methyltransferase | 5-Hydroxyferuloyl-CoA + S-Adenosyl-L-methionine <-> Sinapoyl-CoA + S-Adenosyl-homocysteine + H+ | cytosol | 2.1.1.104 | bce:BC4378 | -